# Pyrimidine metabolism - Pseudoalteromonas sp. Bsw20308
KEGG pathway pbw00240
Organism: Pseudoalteromonas sp. Bsw20308 (Prokaryotes > Bacteria > other Gammaproteobacteria > Pseudoalteromonas)
Genes are placed on KEGG's reference pathway by orthology. The organism may not use every step.
Class: Metabolism > Nucleotide metabolism

Pyrimidine deoxyribonucleotide biosynthesis, UDP => dTTP (module M00938, complete in this genome):
1) UDP => dUDP. dUDP + Thioredoxin disulfide + H2O <=> Thioredoxin + UDP (R02018, EC 1.17.4.1). Catalysed by ribonucleoside-diphosphate reductase alpha chain: D172_009210; ribonucleoside-diphosphate reductase beta chain: D172_009215.
2) dUDP <=> dUTP. ATP + dUDP <=> ADP + dUTP (R02331, EC 2.7.4.6). Catalysed by nucleoside-diphosphate kinase: D172_021045.
3) dUTP => dUMP. dUTP + H2O <=> dUMP + Diphosphate (R02100, EC 3.6.1.23). Catalysed by dUTP diphosphatase: D172_000925.
4) dUMP => dTMP. dUMP + 5,10-Methylenetetrahydrofolate <=> Dihydrofolate + dTMP (R02101, EC 2.1.1.45). Catalysed by thymidylate synthase: D172_013660.
5) dTMP => dTDP. ATP + dTMP <=> ADP + dTDP (R02094, EC 2.7.4.9). Catalysed by dTMP kinase: D172_007065.
6) dTDP <=> dTTP. ATP + dTDP <=> ADP + dTTP (R02093, EC 2.7.4.6). Catalysed by nucleoside-diphosphate kinase: D172_021045.

Pyrimidine ribonucleotide biosynthesis, UMP => UDP/UTP,CDP/CTP (module M00052, complete in this genome):
1) UMP <=> UDP. ATP + UMP <=> ADP + UDP (R00158, EC 2.7.4.22). Catalysed by uridylate kinase: D172_012665.
2) UDP <=> UTP. ATP + UDP <=> ADP + UTP (R00156, EC 2.7.4.6). Catalysed by nucleoside-diphosphate kinase: D172_021045.
3) UTP => CTP. ATP + UTP + Ammonia <=> ADP + Orthophosphate + CTP (R00571, EC 6.3.4.2). Catalysed by CTP synthase: pyrG (D172_013695). Alternatively: ATP + UTP + L-Glutamine + H2O <=> ADP + Orthophosphate + CTP + L-Glutamate (R00573, EC 6.3.4.2). Catalysed by CTP synthase: pyrG.
4) CTP <=> CDP. ATP + CDP <=> ADP + CTP (R00570, EC 2.7.4.6). Catalysed by nucleoside-diphosphate kinase: D172_021045.

Deoxyribonucleotide biosynthesis, ADP/GDP/CDP/UDP => dATP/dGTP/dCTP/dUTP (module M00053, complete in this genome):
1) ADP => dADP. dADP + Thioredoxin disulfide + H2O <=> Thioredoxin + ADP (R02017, EC 1.17.4.1). Catalysed by ribonucleoside-diphosphate reductase alpha chain: D172_009210; ribonucleoside-diphosphate reductase beta chain: D172_009215.
2) dADP => dATP. ATP + dADP <=> ADP + dATP (R01137, EC 2.7.4.6). Catalysed by nucleoside-diphosphate kinase: D172_021045.
3) New starting compound: GDP => dGDP. dGDP + Thioredoxin disulfide + H2O <=> GDP + Thioredoxin (R02019, EC 1.17.4.1). Catalysed by ribonucleoside-diphosphate reductase alpha chain: D172_009210; ribonucleoside-diphosphate reductase beta chain: D172_009215.
4) dGDP => dGTP. ATP + dGDP <=> ADP + dGTP (R01857, EC 2.7.4.6). Catalysed by nucleoside-diphosphate kinase: D172_021045.
5) New starting compound: CDP => dCDP. dCDP + Thioredoxin disulfide + H2O <=> Thioredoxin + CDP (R02024, EC 1.17.4.1). Catalysed by ribonucleoside-diphosphate reductase alpha chain: D172_009210; ribonucleoside-diphosphate reductase beta chain: D172_009215.
6) dCDP <=> dCTP. ATP + dCDP <=> ADP + dCTP (R02326, EC 2.7.4.6). Catalysed by nucleoside-diphosphate kinase: D172_021045.
7) New starting compound: UDP => dUDP. Reaction R02018 (D172_009210, D172_009215), as in step 1 of module M00938.
8) dUDP <=> dUTP. Reaction R02331 (D172_021045), as in step 2 of module M00938.

Further reactions:
- L-Glutamine => Carbamoyl phosphate. 2 ATP + L-Glutamine + HCO3- + H2O <=> 2 ADP + Orthophosphate + L-Glutamate + Carbamoyl phosphate (R00575, EC 6.3.5.5). Catalysed by carbamoyl-phosphate synthase large subunit: carB (D172_010865); carbamoyl-phosphate synthase small subunit: D172_010870.
- Carbamoyl phosphate => N-Carbamoyl-L-aspartate. Carbamoyl phosphate + L-Aspartate <=> Orthophosphate + N-Carbamoyl-L-aspartate (R01397, EC 2.1.3.2). Catalysed by aspartate carbamoyltransferase catalytic subunit: D172_004835.
- N-Carbamoyl-L-aspartate <=> (S)-Dihydroorotate. (S)-Dihydroorotate + H2O <=> N-Carbamoyl-L-aspartate (R01993, EC 3.5.2.3). Catalysed by dihydroorotase: D172_011125.
- (S)-Dihydroorotate <=> Orotate. (S)-Dihydroorotate + Quinone <=> Orotate + Hydroquinone (R01868, EC 1.3.5.2). Catalysed by dihydroorotate dehydrogenase: D172_008245.
- Orotidine 5'-phosphate => UMP. Orotidine 5'-phosphate <=> UMP + CO2 (R00965, EC 4.1.1.23). Catalysed by orotidine-5'-phosphate decarboxylase: D172_009155.
- Uracil => UMP. UMP + Diphosphate <=> Uracil + 5-Phospho-alpha-D-ribose 1-diphosphate (R00966, EC 2.4.2.9). Catalysed by uracil phosphoribosyltransferase: upp (D172_019185), D172_001490.
- UMP => Uridine. UMP + H2O <=> Uridine + Orthophosphate (R00963, EC 3.1.3.5, 3.1.3.-). Catalysed by 5'/3'-nucleotidase: D172_004625; pyrimidine 5'-nucleotidase: D172_014905; 5'-nucleotidase / UDP-sugar diphosphatase: ushA (D172_018955), D172_005345.
- Uridine => UMP. ATP + Uridine <=> ADP + UMP (R00964, EC 2.7.1.48). Catalysed by uridine kinase: D172_020705.
- Uracil <=> Pseudouridine 5'-phosphate. Uracil + D-Ribose 5-phosphate <=> Pseudouridine 5'-phosphate + H2O (R01055, EC 4.2.1.70). Catalysed by pseudouridylate synthase: D172_001465.
- UMP => Uracil. UMP + H2O <=> Uracil + D-Ribose 5-phosphate (R12955, EC 3.2.2.10). Catalysed by pyrimidine/purine-5'-nucleotide nucleosidase: D172_019700.
- Uridine => UMP. UTP + Uridine <=> UDP + UMP (R00967). Catalysed by uridine kinase: D172_020705.
- Uridine => UMP. GTP + Uridine <=> GDP + UMP (R00968, EC 2.7.1.48). Catalysed by uridine kinase: D172_020705.
- Uridine => UMP. ITP + Uridine <=> IDP + UMP (R00970). Catalysed by uridine kinase: D172_020705.
- Uridine <=> Uracil. Uridine + Orthophosphate <=> Uracil + alpha-D-Ribose 1-phosphate (R01876, EC 2.4.2.2, 2.4.2.3). Catalysed by uridine phosphorylase: D172_018855; purine/pyrimidine-nucleoside phosphorylase: D172_004550.
- Uridine => UMP. dGTP + Uridine <=> dGDP + UMP (R01880). Catalysed by uridine kinase: D172_020705.
- Uridine => UMP. dTTP + Uridine <=> dTDP + UMP (R02097). Catalysed by uridine kinase: D172_020705.
- Uridine => UMP. dCTP + Uridine <=> dCDP + UMP (R02327). Catalysed by uridine kinase: D172_020705.
- Uridine => UMP. dUTP + Uridine <=> dUDP + UMP (R02332). Catalysed by uridine kinase: D172_020705.
- dUMP => dUDP. ATP + dUMP <=> ADP + dUDP (R02098, EC 2.7.4.9). Catalysed by dTMP kinase: D172_007065.
- dUMP => Deoxyuridine. dUMP + H2O <=> Deoxyuridine + Orthophosphate (R02102, EC 3.1.3.5, 3.1.3.-). Catalysed by 5'/3'-nucleotidase: D172_004625; pyrimidine 5'-nucleotidase: D172_014905; 5'-nucleotidase / UDP-sugar diphosphatase: ushA, D172_005345.
- Deoxyuridine => dUMP. ATP + Deoxyuridine <=> ADP + dUMP (R02099, EC 2.7.1.21). Catalysed by thymidine kinase: D172_018715.
- Deoxyuridine <=> Uracil. Deoxyuridine + Orthophosphate <=> Uracil + 2-Deoxy-D-ribose 1-phosphate (R02484, EC 2.4.2.3). Catalysed by uridine phosphorylase: D172_018855.
- dTMP => Thymidine. dTMP + H2O <=> Thymidine + Orthophosphate (R01569, EC 3.1.3.5, 3.1.3.-). Catalysed by 5'/3'-nucleotidase: D172_004625; pyrimidine 5'-nucleotidase: D172_014905; 5'-nucleotidase / UDP-sugar diphosphatase: ushA, D172_005345.
- Thymidine => dTMP. ATP + Thymidine <=> ADP + dTMP (R01567, EC 2.7.1.21). Catalysed by thymidine kinase: D172_018715.
- dTMP => Thymine. dTMP + H2O <=> Thymine + 2-Deoxy-D-ribose 1-phosphate (R12956, EC 3.2.2.10). Catalysed by pyrimidine/purine-5'-nucleotide nucleosidase: D172_019700.
- Thymidine <=> Thymine + 2-Deoxy-D-ribose 1-phosphate. Thymidine + Orthophosphate <=> Thymine + 2-Deoxy-D-ribose 1-phosphate (R01570, EC 2.4.2.2). Catalysed by purine/pyrimidine-nucleoside phosphorylase: D172_004550.
- dTTP => dTMP. dTTP + H2O <=> dTMP + Diphosphate (R11323, EC 3.6.1.9, 3.6.1.-). Catalysed by nucleoside triphosphate diphosphatase: mazG (D172_013700); nucleoside triphosphate pyrophosphatase: D172_015735.
- UTP => UMP. UTP + H2O <=> UMP + Diphosphate (R00662, EC 3.6.1.9, 3.6.1.-). Catalysed by nucleoside triphosphate diphosphatase: mazG; nucleoside triphosphate pyrophosphatase: D172_015735; UTP pyrophosphatase: D172_006245.
- CTP => CMP. CTP + H2O <=> CMP + Diphosphate (R00515, EC 3.6.1.9, 3.6.1.-). Catalysed by nucleoside triphosphate diphosphatase: mazG; nucleoside triphosphate pyrophosphatase: D172_015735.
- CMP => Cytosine. CMP + H2O <=> Cytosine + D-Ribose 5-phosphate (R00510, EC 3.2.2.10). Catalysed by pyrimidine/purine-5'-nucleotide nucleosidase: D172_019700.
- Cytosine <=> Cytidine. Cytidine + Orthophosphate <=> Cytosine + alpha-D-Ribose 1-phosphate (R02296, EC 2.4.2.2). Catalysed by purine/pyrimidine-nucleoside phosphorylase: D172_004550.
- Cytidine => CMP. ATP + Cytidine <=> ADP + CMP (R00513, EC 2.7.1.48). Catalysed by uridine kinase: D172_020705.
- CMP => Cytidine. CMP + H2O <=> Cytidine + Orthophosphate (R00511, EC 3.1.3.5, 3.1.3.-). Catalysed by 5'/3'-nucleotidase: D172_004625; pyrimidine 5'-nucleotidase: D172_014905; 5'-nucleotidase / UDP-sugar diphosphatase: ushA, D172_005345.
- Cytidine => CMP. UTP + Cytidine <=> UDP + CMP (R00516). Catalysed by uridine kinase: D172_020705.
- CMP <=> CDP. ATP + CMP <=> ADP + CDP (R00512, EC 2.7.4.25). Catalysed by CMP/dCMP kinase: D172_009180.
- dCMP => Deoxycytidine. dCMP + H2O <=> Deoxycytidine + Orthophosphate (R01664, EC 3.1.3.5, 3.1.3.-). Catalysed by 5'/3'-nucleotidase: D172_004625; pyrimidine 5'-nucleotidase: D172_014905; 5'-nucleotidase / UDP-sugar diphosphatase: ushA, D172_005345.
- dCMP <=> dCDP. ATP + dCMP <=> ADP + dCDP (R01665, EC 2.7.4.25). Catalysed by CMP/dCMP kinase: D172_009180.
- 2'-Deoxy-5-hydroxymethylcytidine-5'-diphosphate => 2'-Deoxy-5-hydroxymethylcytidine-5'-triphosphate. 2'-Deoxy-5-hydroxymethylcytidine-5'-diphosphate + ATP <=> 2'-Deoxy-5-hydroxymethylcytidine-5'-triphosphate + ADP (R00139, EC 2.7.4.6). Catalysed by nucleoside-diphosphate kinase: D172_021045.
- Deoxycytidine => Deoxyuridine. Deoxycytidine + H2O <=> Deoxyuridine + Ammonia (R02485, EC 3.5.4.5). Catalysed by cytidine deaminase: D172_018850.
- dCTP => dUTP. dCTP + H2O <=> dUTP + Ammonia (R02325, EC 3.5.4.13). Catalysed by dCTP deaminase: D172_000940, D172_010035.
- Cytidine => CMP. GTP + Cytidine <=> GDP + CMP (R00517, EC 2.7.1.48). Catalysed by uridine kinase: D172_020705.
- Cytidine => CMP. dATP + Cytidine <=> dADP + CMP (R01548). Catalysed by uridine kinase: D172_020705.
- Cytidine => Uridine. Cytidine + H2O <=> Uridine + Ammonia (R01878, EC 3.5.4.5). Catalysed by cytidine deaminase: D172_018850.
- Cytidine => CMP. dGTP + Cytidine <=> dGDP + CMP (R02091). Catalysed by uridine kinase: D172_020705.
- Cytidine => CMP. dCTP + Cytidine <=> dCDP + CMP (R02371). Catalysed by uridine kinase: D172_020705.
- Cytidine => CMP. dUTP + Cytidine <=> dUDP + CMP (R02372). Catalysed by uridine kinase: D172_020705.
- 3'-UMP => Uridine. 3'-UMP + H2O <=> Uridine + Orthophosphate (R01877, EC 3.1.3.6). Catalysed by 5'/3'-nucleotidase: D172_004625.
- 3'-CMP => Cytidine. 3'-CMP + H2O <=> Cytidine + Orthophosphate (R02370, EC 3.1.3.6). Catalysed by 5'/3'-nucleotidase: D172_004625.

Modules complete in this genome:
- Pyrimidine ribonucleotide biosynthesis, UMP => UDP/UTP,CDP/CTP (M00052)
- Deoxyribonucleotide biosynthesis, ADP/GDP/CDP/UDP => dATP/dGTP/dCTP/dUTP (M00053)
- Pyrimidine deoxyribonucleotide biosynthesis, UDP => dTTP (M00938)
